One subsystem of SRR9274718.asm1 (Gibbons-Lab/2021_microbiome_course_data), a genome-scale metabolic model of an organism or community that the file does not name: 3 reactions and 2 genes.
The model file names no subsystems; reactions are grouped by the subsystem or pathway that their identifiers have in BiGG, VMH, KEGG or MetaCyc, so a group may be only a fragment of its pathway.

reaction | equation | compartment | EC | gene rule | PMID
Formyl coa hydrolase | Formyl-CoA(4-) + H2O -> CoA + Formate + H+ | cytosol | 3.1.2.10 | k141_6_126 | -
CMCBTFL | Carboxymycobactin T (R=8 carbon, final carbon is carboxyl group) [cytosol] + Iron (Fe3+) [extracellular space] -> Iron(III) chelated carboxymycobactin T (R=8 carbon, final carbon is carboxyl group) [cytosol] | several | - | k141_6_434 | -
CMCBTFU | Iron(III) chelated carboxymycobactin T (R=8 carbon, final carbon is carboxyl group) -> Carboxymycobactin T (R=8 carbon, final carbon is carboxyl group) + Iron (Fe3+) + H+ | cytosol | - | k141_6_434 | -

Subsystem: Redox Metabolism